Folate biosynthesis in an organism or community that the file does not name
Subsystem of agita_genomic (mishakula-group/Dechloromonas_agitata_GSM), a genome-scale metabolic model of an organism or community that the file does not name. It holds 11 reactions and 7 genes.
The model file names no subsystems; reactions are grouped by the subsystem or pathway that their identifiers have in BiGG, VMH, KEGG or MetaCyc, so a group may be only a fragment of its pathway.

1. 2-amino-4-hydroxy-6-hydroxymethyl-7,8-dihydropteridine-diphosphate:4-aminobenzoate 2-amino-4-hydroxydihydropteridine-6-methenyltransferase, EC 2.5.1.15
   2-Amino-4-hydroxy-6-hydroxymethyl-7-8-dihydropteridinediphosphate0 [agitata_c] + ABEE0 [agitata_c] + 0.01 agitata_rxn02201_agitata_c0_agitata_c upper bound [fraction_reaction] → Dihydropteroate0 [agitata_c] + H+0 [agitata_c] + PPi0 [agitata_c]
   Genes: agitata_NZ_KI912532_1_26137_25334

2. 7,8-dihydropteroate:L-glutamate ligase (ADP-forming), EC 6.3.2.12
   ATP0 [agitata_c] + Dihydropteroate0 [agitata_c] + L-Glutamate0 [agitata_c] + 0.01 agitata_rxn01603_agitata_c0_agitata_c upper bound [fraction_reaction] → ADP0 [agitata_c] + Dihydrofolate0 [agitata_c] + H+0 [agitata_c] + Phosphate0 [agitata_c]
   Genes: agitata_NZ_KI912532_1_94190_92892

3. dihydrofolate:NAD+ oxidoreductase, EC 1.5.1.3, 1.5.1.4
   Dihydrofolate0 [agitata_c] + NAD0 [agitata_c] + 0.01 agitata_DHFOR_agitata_c upper bound [fraction_reaction] → Folate0 [agitata_c] + H+0 [agitata_c] + NADH0 [agitata_c]
   Genes: agitata_NZ_KI912532_1_1502968_1502504

4. 5,6,7,8-tetrahydrofolate:NADP+ oxidoreductase, EC 1.5.1.3, 1.5.1.4
   Folate0 [agitata_c] + 2 H+0 [agitata_c] + 2 NADPH0 [agitata_c] + 0.01 agitata_THFOR2_agitata_c upper bound [fraction_reaction] → 2 NADP0 [agitata_c] + Tetrahydrofolate0 [agitata_c]
   Genes: agitata_NZ_KI912532_1_1502968_1502504

5. 5,6,7,8-tetrahydrofolate:NAD+ oxidoreductase, EC 1.5.1.3, 1.5.1.4
   Folate0 [agitata_c] + 2 H+0 [agitata_c] + 2 NADH0 [agitata_c] + 0.01 agitata_THFOR1_agitata_c lower bound [fraction_reaction] → 2 NAD0 [agitata_c] + Tetrahydrofolate0 [agitata_c]
   Genes: agitata_NZ_KI912532_1_1502968_1502504

6. formamidopyrimidine nucleoside triphosphate amidohydrolase, EC 3.5.4.16
   Formamidopyrimidine nucleoside triphosphate0 [agitata_c] + H2O0 [agitata_c] + 0.01 agitata_rxn03419_agitata_c0_agitata_c upper bound [fraction_reaction] ⇌ 2,5-Diaminopyrimidine nucleoside triphosphate0 [agitata_c] + Formate0 [agitata_c] + H+0 [agitata_c] + 0.01 agitata_rxn03419_agitata_c0_agitata_c lower bound [fraction_reaction]
   Genes: agitata_NZ_KI912532_1_3434275_3435048 or agitata_NZ_KI912532_1_389868_389116

7. 2-amino-4-hydroxy-6-(erythro-1,2,3-trihydroxypropyl) dihydropteridine triphosphate lyase, EC 4.2.3.12, 4.6.1.10
   7,8-Dihydroneopterin 3'-triphosphate0 [agitata_c] + 0.01 agitata_rxn02986_agitata_c0_agitata_c upper bound [fraction_reaction] ⇌ 6-Pyruvoyltetrahydropterin0 [agitata_c] + Triphosphate0 [agitata_c] + 0.01 agitata_rxn02986_agitata_c0_agitata_c lower bound [fraction_reaction]
   Genes: agitata_NZ_KI912532_1_111820_112251

8. GTP 8,9-hydrolase, EC 3.5.4.16
   GTP0 [agitata_c] + H2O0 [agitata_c] + 0.01 agitata_rxn00302_agitata_c0_agitata_c upper bound [fraction_reaction] → Formamidopyrimidine nucleoside triphosphate0 [agitata_c] + H+0 [agitata_c]
   Genes: agitata_NZ_KI912532_1_3434275_3435048 or agitata_NZ_KI912532_1_389868_389116

9. 2-amino-4-hydroxy-6-hydroxymethyl-7,8-dihydropteridine:4-aminobenzoate 2-amino-4-hydroxydihydropteridine-6-methenyltransferase, EC 2.5.1.15
   ABEE0 [agitata_c] + 6-hydroxymethyl dihydropterin0 [agitata_c] + 0.01 agitata_rxn02200_agitata_c0_agitata_c upper bound [fraction_reaction] → Dihydropteroate0 [agitata_c] + H2O0 [agitata_c]
   Genes: agitata_NZ_KI912532_1_26137_25334

10. 2-Amino-4-hydroxy-6-(erythro-1,2,3-trihydroxypropyl) dihydropteridine triphosphate phosphohydrolase (alkaline optimum), EC 3.1.3.2, 3.1.3.1
   7,8-Dihydroneopterin 3'-triphosphate0 [agitata_c] + 3 H2O0 [agitata_c] + 0.01 agitata_rxn03167_agitata_c0_agitata_c upper bound [fraction_reaction] → Dihydroneopterin0 [agitata_c] + 2 H+0 [agitata_c] + 3 Phosphate0 [agitata_c]
   Genes: agitata_NZ_KI912532_1_2383182_2383916

11. 2-amino-4-hydroxy-6-(D-erythro-1,2,3-trihydroxypropyl)-7,8-dihydropteridine glycolaldehyde-lyase, EC 4.1.2.25
   Dihydroneopterin0 [agitata_c] + 0.01 agitata_rxn02504_agitata_c0_agitata_c upper bound [fraction_reaction] → 6-hydroxymethyl dihydropterin0 [agitata_c] + Glycolaldehyde0 [agitata_c]

Genes: agitata_NZ_KI912532_1_3434275_3435048, agitata_NZ_KI912532_1_389868_389116, agitata_NZ_KI912532_1_1502968_1502504, agitata_NZ_KI912532_1_94190_92892, agitata_NZ_KI912532_1_26137_25334, agitata_NZ_KI912532_1_111820_112251, agitata_NZ_KI912532_1_2383182_2383916